EMBL GEMs Lactobacillus coleohominis 101 4 CHN, a genome-scale metabolic model of Lactobacillus coleohominis 101 4 CHN: subsystems with one or two reactions
The model file names no subsystems; reactions are grouped by the subsystem or pathway that their identifiers have in BiGG, VMH, KEGG or MetaCyc, so a group may be only a fragment of its pathway.

Benzoate degradation
- Coenzyme A + 3-Oxoadipyl-CoA → Acetyl-CoA + Succinyl-CoA in the cytosol. 3-oxoadipyl-CoA thiolase (EC 2.3.1.174), encoded by WP_006915985.1.

Vitamins & Cofactor Biosynthesis
- Acyl carrier protein + H2O → Apoprotein + H+ + Pantetheine 4'-phosphate in the cytosol. [acyl-carrier-protein] phosphodiesterase (EC 3.1.4.14), encoded by ACZ0OD_RS03900 [WP_006915852_1].

Pyruvate Met
- Acetyl phosphate + H2O → Acetate + H+ + Phosphate in the cytosol. Acylphosphatase (2) (EC 3.6.1.7), encoded by WP_006916327.1.

Nucleotides
- DAMP + DATP ⇌ 2 DADP in the cytosol. Adenylate kinase (d form), encoded by ACZ0OD_RS00900 [WP_006916635_1].

Purine metabolism (De novo)
- 5-amino-1-(5-phospho-D-ribosyl)imidazole + ATP + CO2 + H2O → 5-amino-1-(5-phospho-D-ribosyl)imidazole-4-carboxylate + ADP + 2 H+ + Phosphate in the cytosol. Phosphoribosylaminoimidazole carboxylase  ATP dependent, encoded by purE [WP_006917568_1] and WP_006917569.1.

IMP Biosynthesis
- 5-amino-1-(5-phospho-D-ribosyl)imidazole + CO2 ⇌ 5-amino-1-(5-phospho-D-ribosyl)imidazole-4-carboxylate + H+ in the cytosol. Phosphoribosylaminoimidazole carboxylase (EC 4.1.1.21), no gene assigned.

Methylglyoxal Metabolism
- Dihydroxyacetone phosphate → Methylglyoxal + Phosphate in the cytosol. Methylglyoxal synthase (EC 4.2.3.3), encoded by WP_006916658.1 (can also be spontaneous).
- H+ + Methylglyoxal + Nicotinamide adenine dinucleotide phosphate - reduced → Acetol + Nicotinamide adenine dinucleotide phosphate in the cytosol. Aldose reductase (methylglyoxal) (EC 1.1.1.-), encoded by WP_006916918.1.

beta-Alanine metabolism
- Beta-Alanine + Pyruvate ⇌ L-Alanine + Malonate semialdehyde in the cytosol. B alanine pyruvate aminotransferase (EC 2.6.1.18), no gene assigned.

ATP-driven transport
- ATP [cytosol] + H2O [cytosol] + L-Arginine [extracellular space] → ADP [cytosol] + L-Arginine [cytosol] + H+ [cytosol] + Phosphate [cytosol]. L-arginine transport via ABC system (EC 3.6.3.21), encoded by WP_006915803.1 and ACZ0OD_RS04775 [WP_006916855_1] and ACZ0OD_RS04785 [WP_006916857_1].
- ATP [cytosol] + H2O [cytosol] + L-Lysine [extracellular space] → ADP [cytosol] + H+ [cytosol] + L-Lysine [cytosol] + Phosphate [cytosol]. L-lysine transport via ABC system (EC 3.6.3.21), encoded by WP_006916591.1.

ARG transport
- Ornithine [cytosol] + L-Arginine [extracellular space] ⇌ L-Arginine [cytosol] + Ornithine [extracellular space]. Arginine/ornithine antiporter, no gene assigned.

Alanine, aspartate and glutamate metabolism
- L-Aspartate + H+ → L-Alanine + CO2 in the cytosol. Aspartate 4-decarboxylase (EC 4.1.1.12), encoded by ACZ0OD_RS02425 [WP_006917092_1].

Aromatic Compound degradation
- ATP + Coenzyme A + 4 H+ + Benzoate → AMP + Diphosphate + Benzoyl-CoA in the cytosol. Benzoate CoA ligase (EC 6.2.1.25), no gene assigned.
- Coenzyme A + 4 H+ + O-Succinylbenzoyl-CoA ⇌ Succinyl-CoA + Benzoyl-CoA in the cytosol. Benzoylsuccinyl-CoA thiolase, no gene assigned.

Starch and sucrose metabolism
- ATP + H2O + Cellobiose → ADP + D-Glucose 6-phosphate + D-Glucose + H+ in the cytosol. Beta-glucoside kinase, encoded by ACZ0OD_RS00465 [WP_040455836_1].
- Maltose + Phosphate → D-Glucose + Beta D Glucose 1 phosphate in the cytosol. Maltose phosphorylase (EC 2.4.1.8), encoded by ACZ0OD_RS00375 [WP_006916534_1].

Lipid & Cell Wall Metabolism
- H2O + 0.02 CDPdiacylglycerol (Saureus) → CMP + 2 H+ + 0.02 Phosphatidate (Saureus) in the cytosol. CDP-Diacylglycerol pyrophostatase (Saureus), no gene assigned.
- CTP + H+ + 0.02 Phosphatidate (Saureus) ⇌ Diphosphate + 0.02 CDPdiacylglycerol (Saureus) in the cytosol. CDP-Diacylglycerol synthetase (Saureus), encoded by WP_006915824.1.

Cellulose Metabolism
- 2 H2O + Cellulose (n=6 repeating units) → 3 Cellobiose in the cytosol. Celluase, no gene assigned.

Glycerolipid metabolism
- ATP + Dihydroxyacetone → ADP + Dihydroxyacetone phosphate + H+ in the cytosol. Dihydroxyacetone kinase (EC 2.7.1.29), encoded by ACZ0OD_RS00205 [WP_006916500_1].

Folate biosynthesis
- Dihydroneopterin → Glycolaldehyde + 2 Amino 4 hydroxy 6 hydroxymethyl 7 8 dihydropteridine in the cytosol. Dihydroneopterin aldolase, encoded by WP_006917113.1 or WP_081443432.1.
- 4-Aminobenzoate + 2 Amino 4 hydroxy 6 hydroxymethyl 7 8 dihydropteridine → Dihydropteroate + H2O in the cytosol. Dihydropteroate synthase, encoded by WP_006917117.1.

Phenylacetyl-CoA pathway
- Coenzyme A + 2 H2O + 1,2-Dihydroxy-1,2-dihydrophenylacetyl-CoA → (3S)-3-Hydroxyadipyl-CoA + Acetyl-CoA + H+ + H2 in the cytosol. 1,2-Dihydroxy-1,2-dihydrophenylacetyl-CoA Hydratase/Isomerase/Ketothiolase complex, no gene assigned.

Polyprenyl Metabolism
- Farnesyl diphosphate + 7 Isopentenyl diphosphate → 7 Diphosphate + All trans Decaprenyl diphosphate in the cytosol. Decaprenyl synthase (EC 2.5.1.91), no gene assigned.
- Isopentenyl diphosphate + All trans Decaprenyl diphosphate → Diphosphate + Undecaprenyl diphosphate in the cytosol. Undecaprenyl-diphosphate synthase, encoded by ACZ0OD_RS04035 [WP_006915823_1].

Fatty Acid Metabolism
- ATP + 9 Coenzyme A + 7 Flavin adenine dinucleotide oxidized + 8 H2O + 8 Nicotinamide adenine dinucleotide + Octadecenoate (n-C18:1) → 9 Acetyl-CoA + AMP + 7 Flavin adenine dinucleotide reduced + 8 H+ + 8 Nicotinamide adenine dinucleotide - reduced + Diphosphate in the cytosol. FAO10, no gene assigned.

Fatty acid synthesis
- 2 H+ + Malonyl-[acyl-carrier protein] + Nicotinamide adenine dinucleotide phosphate - reduced + Palmitoyl-ACP (n-C16:0ACP) → Acyl carrier protein + CO2 + H2O + Nicotinamide adenine dinucleotide phosphate + Cis-octadec-11-enoyl-[acyl-carrier protein] (n-C18:1) in the cytosol. Fatty acid biosynthesis (n-C18:1), no gene assigned.

Fructose and mannose metabolism
- D-Fructose 1-phosphate ⇌ Dihydroxyacetone phosphate + D-Glyceraldehyde in the cytosol. D Fructose 1 phosphate D glyceraldehyde 3 phosphate lyase (EC 4.1.2.13), no gene assigned.
- Nicotinamide adenine dinucleotide + D-Sorbitol → D-Fructose + H+ + Nicotinamide adenine dinucleotide - reduced in the cytosol. D sorbitol dehydrogenase  D fructose producing (EC 1.1.1.15), encoded by WP_050755734.1.

Energy Metabolism
- 2 Fe3+ [extracellular space] + Ubiquinol [cytosol] → 2 Fe2+ [extracellular space] + 2 H+ [extracellular space] + Ubiquinone [cytosol]. Quinon:iron(III) oxidoreductase, no gene assigned.

Glycine, serine and threonine metabolism
- Glycine + H+ + Lipoylprotein → CO2 + S Aminomethyldihydrolipoylprotein in the cytosol. Glycine-cleavage complex (EC 1.4.4.2), no gene assigned.

One carbon pool by folate
- 5,6,7,8-Tetrahydrofolate + S Aminomethyldihydrolipoylprotein → 5,10-Methylenetetrahydrofolate + Ammonium + Dihydrolipolprotein in the cytosol. Glycine cleavage complex (EC 2.1.2.10), no gene assigned.

Putative Transporters
- D-Glucarate [extracellular space] + H+ [extracellular space] ⇌ D-Glucarate [cytosol] + H+ [cytosol]. D-glucarate transport via proton symport, reversible, no gene assigned.
- 4-Aminobutanoate [cytosol] + L-Glutamate [extracellular space] ⇌ L-Glutamate [cytosol] + 4-Aminobutanoate [extracellular space]. 4-aminobutyrate/glutamate antiport, encoded by WP_050755783.1.

Glutamate metabolism
- ATP + L-Glutamate + Ammonium → ADP + L-Glutamine + H+ + Phosphate in the cytosol. Glutamine synthetase (EC 6.3.1.2), encoded by WP_006916598.1.
- L-Glutamate + H+ → 4-Aminobutanoate + CO2 in the cytosol. Glutamate Decarboxylase (EC 4.1.1.15), encoded by ACZ0OD_RS06230 [WP_006917538_1].

Glyoxylate and dicarboxylate metabolism
- Glycolate + O2 → Glyoxylate + Hydrogen peroxide in the cytosol. Glycolate oxidase (EC 1.1.3.15), no gene assigned.
- Glyoxylate + L-Serine ⇌ Glycine + Hydroxypyruvate in the cytosol. Serine-glyoxilate aminotransferase (EC 2.6.1.45), no gene assigned.

Transport, Outer Membrane
- Hexadecanoate (n-C16:0) [extracellular space] → Hexadecanoate (n-C16:0) [periplasm]. Hexadecanoate transport via facilitated irreversible diffusion (extracellular to periplasm), no gene assigned.

Central Metabolism
- Butanoyl-CoA ⇌ Isobutyryl-CoA in the cytosol. Isobutyryl-CoA mutase (EC 5.4.99.13), no gene assigned.

Tyrosine, Tryptophan, and Phenylalanine Metabolism
- 2-Oxoglutarate + L-Phenylalanine ⇌ L-Glutamate + Phenylpyruvate in the cytosol. Phenylalanine transaminase (EC 2.6.1.9), encoded by WP_006916039.1.
- Coenzyme A + Phenylpyruvate + Ferredoxin (oxidized form 4:2) ⇌ CO2 + H+ + Phenylacetyl-CoA + Ferredoxin (reduced form 4:2) in the cytosol. Indolepyruvate ferredoxin oxidoreductase (phenylpyvurate), no gene assigned.

Citric Acid Cycle
- L-Malate + Nicotinamide adenine dinucleotide ⇌ H+ + Nicotinamide adenine dinucleotide - reduced + Oxaloacetate in the cytosol. Malate dehydrogenase (EC 1.1.1.37), encoded by WP_006916726.1.
- 2-Oxoglutarate + H+ → CO2 + Succinic semialdehyde in the cytosol. 2 oxoglutarate decarboxylase (EC 4.1.1.71), no gene assigned.

Inositol phosphate metabolism
- D-Glucose 6-phosphate → 1D-myo-Inositol 1-phosphate in the cytosol. Myo Inositol 1 phosphate synthase (EC 5.5.1.4), no gene assigned.

Inositol Metabolism
- Coenzyme A + Malonate semialdehyde + Nicotinamide adenine dinucleotide → Acetyl-CoA + CO2 + Nicotinamide adenine dinucleotide - reduced in the cytosol. Methylmalonate-semialdehyde dehydrogenase (malonic semialdehyde) (EC 1.2.1.27), no gene assigned.

Mannitol Metabolism
- Nicotinamide adenine dinucleotide + D-Mannitol → D-Fructose + H+ + Nicotinamide adenine dinucleotide - reduced in the cytosol. Mannitol dehydrogenase (fructose) (EC 1.1.1.67), encoded by WP_006917438.1.
- Nicotinamide adenine dinucleotide + D-Mannitol ⇌ H+ + D-Mannose + Nicotinamide adenine dinucleotide - reduced in the cytosol. Mannitol dehydrogenase (EC 1.1.1.255), encoded by WP_006917438.1.

Vitamins and Cofactor Biosynthesis
- Flavin adenine dinucleotide reduced + H+ + 5,10-Methylenetetrahydrofolate → 5-Methyltetrahydrofolate + Flavin adenine dinucleotide oxidized in the cytosol. 5,10-methylenetetrahydrofolate reductase (FADH2) (EC 1.7.99.5), no gene assigned.
- D-4'-Phosphopantothenate + CTP + L-Cysteine → N-((R)-4-Phosphopantothenoyl)-L-cysteine + CDP + H+ + Phosphate in the cytosol. Phosphopantothenate-cysteine ligase (EC 6.3.2.5), encoded by WP_040455748.1.

Nicotinate and nicotinamide metabolism
- H+ + Nicotinate + 5-Phospho-alpha-D-ribose 1-diphosphate → Nicotinate D-ribonucleotide + Diphosphate in the cytosol. NAPRTase (EC 2.4.2.11), encoded by WP_006917090.1 or WP_006917124.1.

Purine metabolism
- ATP + IDP → ADP + ITP in the cytosol. Nucleoside diphosphate kinase  ATPIDP (EC 2.7.4.6), encoded by ndk [WP_006916022_1].

Biomass and maintenance functions
- ATP + H2O → ADP + H+ + Phosphate in the cytosol. Nucleoside-triphosphatase (ATP) (EC 3.6.4.9), encoded by dnaK [WP_006915848_1] or rsgA [WP_006916190_1] or WP_006917354.1.
- ATP + H2O → ADP + H+ + Phosphate in the cytosol. ATP maintenance requirement (EC 3.6.1.15, 3.6.1.3, 3.6.1.5), spontaneous (no gene).

Nitrite metabolism
- Nitrate + Reduced thioredoxin → H2O + Nitrite + Oxidized thioredoxin in the cytosol. NTRARz, encoded by ahpC [WP_006917440_1].

TCA cycle
- ATP + Bicarbonate + Pyruvate → ADP + H+ + Oxaloacetate + Phosphate in the cytosol. Pyruvate carboxylase (EC 6.4.1.1), encoded by WP_006917019.1.
- Nicotinamide adenine dinucleotide + Dihydrolipoamide → H+ + Nicotinamide adenine dinucleotide - reduced + Lipoamide in the cytosol. Pyruvate dehydrogenase (dihydrolipoamide dehydrogenase) reversible (EC 1.8.1.4), encoded by lpdA [WP_006916135_1] or ACZ0OD_RS03650 [WP_006916163_1].

Gluconeogenesis
- H+ + Pyruvate + Lipoamide → CO2 + S-Acetyldihydrolipoamide in the cytosol. Pyruvate dehydrogenase (lipoamide) (EC 1.2.4.1), encoded by ACZ0OD_RS03650 [WP_006916163_1].
- Coenzyme A + S-Acetyldihydrolipoamide ⇌ Acetyl-CoA + Dihydrolipoamide in the cytosol. Pyruvate dehydrogenase (dihydrolipoamide) reversible (EC 2.3.1.12), no gene assigned.

Phenylalanine metabolism
- H2 + O2 + Phenylacetyl-CoA → 1,2-Dihydroxy-1,2-dihydrophenylacetyl-CoA in the cytosol. Phenylacetyl-CoA oxygenase/reductase, no gene assigned.

Respiration
- ATP + Diphosphate → ADP + Inorganic triphosphate in the cytosol. Polyphosphate kinase, encoded by ACZ0OD_RS02715 [WP_006917026_1].

Histidine metabolism
- ATP + Alpha-D-Ribose 5-phosphate ⇌ AMP + H+ + 5-Phospho-alpha-D-ribose 1-diphosphate in the cytosol. Phosphoribosylpyrophosphate synthetase (EC 2.7.6.1), encoded by ACZ0OD_RS05485 [WP_006917299_1].

Raffinose Metabolism
- H2O + Raffinose → D-Fructose + Melibiose in the cytosol. Raffinose hydrolyzing enzyme (EC 3.2.1.26), encoded by ACZ0OD_RS00425 [WP_006916544_1].

Photosynthesis
- Succinate [cytosol] + Plastoquinone [periplasm] → Fumarate [cytosol] + Plastoquinol [periplasm]. Succinate dehydrogenase (periplasm), no gene assigned.

Glycine, serine, alanine, and threonine metabolism
- L-Allo-threonine → Acetaldehyde + Glycine in the cytosol. L-allo-Threonine Aldolase (EC 4.1.2.5), encoded by WP_006916031.1.
- L-Threonine → Acetaldehyde + Glycine in the cytosol. Threonine aldolase (EC 4.1.2.5), encoded by WP_006916031.1.

Tryptophan metabolism
- 2-Oxoglutarate + L-Tryptophan ⇌ L-Glutamate + Indolepyruvate in the cytosol. Tryptophan transaminase (EC 2.6.1.27), encoded by WP_006916039.1.

Aminosugar metabolism
- H2O + UDP-N-acetyl-D-glucosamine → N-Acetyl-D-mannosamine + H+ + UDP in the cytosol. UDP-N-acetyl-D-glucosamine 2-epimerase (Hydrolysis) (EC 5.1.3.7), encoded by wecB [WP_006916732_1].